Path2Models BMID000000142166: Reactions with no subsystem (part 3 of 3)
Organism: Chlamydia trachomatis D/SotonD1
364 reactions and 152 genes.

255. MNXR63885_i, EC 2.4.1.1
   phosphate + alpha-D-glucose <-> alpha-D-glucose 1-phosphate(2-) + alpha-D-glucose  (intracellular)
   Genes: MetaCyc_GJU4_262_MONOMER

256. MNXR61970_i, EC 2.4.1.18
   alpha-D-glucose <-> glycogen  (intracellular)
   Genes: MetaCyc_GJU4_924_MONOMER

257. MNXR37145_i, EC 2.4.1.1
   alpha-maltotetraose + alpha-D-glucose 1-phosphate(2-) <-> glycogen + phosphate  (intracellular)
   Genes: MetaCyc_GJU4_262_MONOMER

258. MNXR61973_i, EC 2.4.1.1
   limit dextrin + alpha-D-glucose 1-phosphate(2-) <-> glycogen + phosphate  (intracellular)
   Genes: MetaCyc_GJU4_262_MONOMER

259. MNXR22483_i, EC 2.4.1.25
   a long-linear glucan + alpha-D-glucose <-> a short glucan  (intracellular)
   Genes: MetaCyc_GJU4_91_MONOMER

260. MNXR62566_i, EC 2.4.1.25
   linear maltodextrin + alpha-D-glucose <-> linear maltodextrin + beta-maltose  (intracellular)
   Genes: MetaCyc_GJU4_91_MONOMER

261. 1,4-alpha-D-Glucan:orthophosphate alpha-D-glucosyltransferase, EC 2.4.1.1
   linear maltodextrin + phosphate <-> linear maltodextrin + alpha-D-glucose 1-phosphate(2-)  (intracellular)
   Genes: MetaCyc_GJU4_262_MONOMER

262. MNXR37560_i, EC 2.4.1.1
   a linear malto-oligosaccharide + phosphate <-> a linear malto-oligosaccharide + alpha-D-glucose 1-phosphate(2-)  (intracellular)
   Genes: MetaCyc_GJU4_262_MONOMER

263. MNXR39737_i, EC 2.4.1.1
   alpha-maltotriose + alpha-D-glucose 1-phosphate(2-) <-> alpha-maltotetraose + phosphate  (intracellular)
   Genes: MetaCyc_GJU4_262_MONOMER

264. MNXR39730_i, EC 2.4.1.25
   beta-D-glucose + alpha-maltotetraose <-> alpha-maltotriose + beta-maltose  (intracellular)
   Genes: MetaCyc_GJU4_91_MONOMER

265. MNXR39733_i
   beta-D-glucose + alpha-maltoheptaose <-> alpha-maltohexaose + beta-maltose  (intracellular)
   Genes: MetaCyc_GJU4_91_MONOMER

266. MNXR39720_i, EC 3.2.1.20
   H2O + alpha-maltotriose <-> beta-maltose + alpha-D-glucose  (intracellular)

267. MNXR61972_i, EC 2.4.1.21
   ADP + alpha-D-glucose <-> ADP-D-glucose + alpha-D-glucose  (intracellular)
   Genes: MetaCyc_GJU4_848_MONOMER

268. MNXR62592_i, EC 2.4.1.25
   alpha-maltotriose + glucan <-> D-glucopyranose + glucan  (intracellular)
   Genes: MetaCyc_GJU4_91_MONOMER

269. MNXR63884_i, EC 3.2.1.33
   H2O + limit dextrin <-> alpha-maltotetraose + a debranched limit dextrin  (intracellular)
   Genes: MetaCyc_GJU4_45_MONOMER

270. MNXR37839_i, EC 2.4.1.1
   alpha-D-glucose 1-phosphate(2-) <-> a debranched limit dextrin + phosphate  (intracellular)
   Genes: MetaCyc_GJU4_262_MONOMER

271. MNXR19762_i, EC 3.2.1.33
   beta-D-glucose + a debranched limit dextrin <-> a limit dextrin with short branches + H2O  (intracellular)

272. MNXR63669_i, EC 2.4.1.25
   limit dextrin <-> a limit dextrin with short branches  (intracellular)
   Genes: MetaCyc_GJU4_91_MONOMER

273. MNXR37629_i, EC 2.4.1.1
   a long-linear glucan + phosphate <-> a long-linear glucan + alpha-D-glucose 1-phosphate(2-)  (intracellular)
   Genes: MetaCyc_GJU4_262_MONOMER

274. MNXR24255_i
   beta-D-ribose <-> aldehydo-D-ribose  (intracellular)

275. MNXR5507_i, EC 3.2.2.-
   H2O + cytidine <-> aldehydo-D-ribose + cytosine  (intracellular)

276. MNXR6175_i, EC 3.2.2.3
   H2O + uridine <-> uracil + aldehydo-D-ribose  (intracellular)

277. MNXR24137_i, EC 3.2.2.27
   uracil + an AP(apurinic or apyrimidinic) site created by glycosylic bond cleavage <-> a DNA with uracil  (intracellular)
   Genes: MetaCyc_GJU4_640_MONOMER

278. MNXR61623_i, EC 2.8.3.9
   acetoacetate + butanoyl-CoA <-> butyrate + acetoacetyl-CoA  (intracellular)

279. MNXR24016_i
   a ThiI sulfur-carrier protein + AMP + a thiocarboxy-adenylated-[ThiS-Protein] <-> a [ThiI sulfur-carrier protein]-S-sulfanylcysteine + a carboxy-adenylated-[ThiS sulfur-carrier protein]  (intracellular)

280. MNXR49832_i, EC 2.8.1.7
   L-cysteine zwitterion + a [ThiI sulfur-carrier protein]-L-cysteine <-> a [ThiI sulfur-carrier protein]-S-sulfanylcysteine + L-alanine zwitterion  (intracellular)
   Genes: MetaCyc_GJU4_272_MONOMER or MetaCyc_GJU4_727_MONOMER or MetaCyc_GJU4_762_MONOMER

281. MNXR24160_i, EC 2.8.1.7
   L-cysteine zwitterion + an L-cysteine desulfurase <-> L-alanine zwitterion + an [L-cysteine desulfurase]-S-sulfanyl-L-cysteine  (intracellular)
   Genes: MetaCyc_GJU4_272_MONOMER or MetaCyc_GJU4_727_MONOMER or MetaCyc_GJU4_762_MONOMER

282. MNXR49618_i
   an L-cysteine desulfurase + S-sulfanyl-[acceptor] <-> an [L-cysteine desulfurase]-S-sulfanyl-L-cysteine + a sulfur acceptor  (intracellular)
   Genes: MetaCyc_GJU4_272_MONOMER or MetaCyc_GJU4_727_MONOMER or MetaCyc_GJU4_762_MONOMER

283. MNXR22265_i
   AMP + an L-cysteine desulfurase + a thiocarboxy-adenylated-[ThiS-Protein] <-> an [L-cysteine desulfurase]-S-sulfanyl-L-cysteine + a carboxy-adenylated-[ThiS sulfur-carrier protein]  (intracellular)

284. MNXR62633_i, EC 2.8.1.7
   H(+) + L-cysteine zwitterion + a sulfur acceptor <-> L-alanine zwitterion + S-sulfanyl-[acceptor]  (intracellular)
   Genes: MetaCyc_GJU4_272_MONOMER or MetaCyc_GJU4_727_MONOMER or MetaCyc_GJU4_762_MONOMER

285. MNXR48354_i, EC 5.4.99.12
   a tRNA pseudouridine38-40 <-> a tRNA uridine38-40  (intracellular)
   Genes: MetaCyc_GJU4_98_MONOMER or MetaCyc_GJU4_110_MONOMER or MetaCyc_GJU4_491_MONOMER

286. MNXR24324_i, EC 3.1.13.1
   AMP + RNase II substrate with no poly-A tail <-> RNase II poly-A substrate mRNA  (intracellular)
   Genes: MetaCyc_GJU4_366_MONOMER or MetaCyc_GJU4_419_MONOMER

287. Formyl-L-methionyl peptide amidohydrolase, EC 3.5.1.88
   H2O + formyl-L-methionyl peptide <-> H(+) + formate + methionyl peptide  (intracellular)
   Genes: MetaCyc_GJU4_373_MONOMER

288. GTP 7,8-8,9-dihydrolase, EC 3.5.4.16
   H2O + GTP <-> H(+) + formate + 7,8-dihydroneopterin 3'-triphosphate(4-)  (intracellular)
   Genes: MetaCyc_GJU4_646_MONOMER

289. MNXR61809_i, EC 3.4.24.57
   H2O + a O-sialoglycoprotein <-> a peptide  (intracellular)
   Genes: MetaCyc_GJU4_206_MONOMER or MetaCyc_GJU4_363_MONOMER

290. MNXR61744_i, EC 3.4.11.18
   H2O + a protein with N-terminal methionine <-> L-methionine zwitterion + a peptide  (intracellular)
   Genes: MetaCyc_GJU4_907_MONOMER

291. MNXR61742_i, EC 3.4.11.15, 3.4.11.20, 3.4.11.21, 3.4.11.3, 3.4.11.6, 3.4.18.1, 3.4.21.-, 3.4.21.1, 3.4.21.10, 3.4.21.100, 3.4.21.102, 3.4.21.103, 3.4.21.106, 3.4.21.107, 3.4.21.108, 3.4.21.109, 3.4.21.112, 3.4.21.117, 3.4.21.118, 3.4.21.12, 3.4.21.19, 3.4.21.2, 3.4.21.20, 3.4.21.25, 3.4.21.26, 3.4.21.3, 3.4.21.34, 3.4.21.35, 3.4.21.36, 3.4.21.37, 3.4.21.39, 3.4.21.4, 3.4.21.48, 3.4.21.49, 3.4.21.50, 3.4.21.53, 3.4.21.57, 3.4.21.59, 3.4.21.61, 3.4.21.62, 3.4.21.63, 3.4.21.64, 3.4.21.65, 3.4.21.66, 3.4.21.67, 3.4.21.70, 3.4.21.71, 3.4.21.76, 3.4.21.78, 3.4.21.79, 3.4.21.80, 3.4.21.81, 3.4.21.82, 3.4.21.90, 3.4.21.91, 3.4.21.92, 3.4.21.93, 3.4.21.94, 3.4.21.96, 3.4.21.97, 3.4.21.99, 3.4.22.1, 3.4.22.10, 3.4.22.15, 3.4.22.16, 3.4.22.2, 3.4.22.25, 3.4.22.27, 3.4.22.3, 3.4.22.30, 3.4.22.31, 3.4.22.32, 3.4.22.33, 3.4.22.34, 3.4.22.35, 3.4.22.37, 3.4.22.38, 3.4.22.39, 3.4.22.41, 3.4.22.42, 3.4.22.43, 3.4.22.44, 3.4.22.46, 3.4.22.47, 3.4.22.48, 3.4.22.50, 3.4.22.51, 3.4.22.52, 3.4.22.6, 3.4.22.67, 3.4.22.7, 3.4.22.8, 3.4.23.1, 3.4.23.12, 3.4.23.16, 3.4.23.18, 3.4.23.19, 3.4.23.2, 3.4.23.20, 3.4.23.21, 3.4.23.22, 3.4.23.23, 3.4.23.24, 3.4.23.25, 3.4.23.26, 3.4.23.28, 3.4.23.29, 3.4.23.3, 3.4.23.30, 3.4.23.31, 3.4.23.32, 3.4.23.34, 3.4.23.40, 3.4.23.41, 3.4.23.42, 3.4.23.44, 3.4.23.47, 3.4.23.49, 3.4.23.5, 3.4.24.1, 3.4.24.11, 3.4.24.12, 3.4.24.15, 3.4.24.17, 3.4.24.18, 3.4.24.20, 3.4.24.21, 3.4.24.22, 3.4.24.23, 3.4.24.24, 3.4.24.25, 3.4.24.26, 3.4.24.27, 3.4.24.28, 3.4.24.29, 3.4.24.30, 3.4.24.31, 3.4.24.33, 3.4.24.34, 3.4.24.35, 3.4.24.36, 3.4.24.37, 3.4.24.38, 3.4.24.39, 3.4.24.40, 3.4.24.41, 3.4.24.42, 3.4.24.43, 3.4.24.44, 3.4.24.45, 3.4.24.46, 3.4.24.47, 3.4.24.48, 3.4.24.49, 3.4.24.50, 3.4.24.51, 3.4.24.52, 3.4.24.53, 3.4.24.54, 3.4.24.6, 3.4.24.60, 3.4.24.61, 3.4.24.62, 3.4.24.63, 3.4.24.65, 3.4.24.66, 3.4.24.67, 3.4.24.69, 3.4.24.72, 3.4.24.73, 3.4.24.74, 3.4.24.78, 3.4.24.81, 3.4.24.83, 3.4.24.85, 3.4.25.1, 5.3.4.1
   protein polypeptide chain <-> a peptide  (intracellular)
   Genes: MetaCyc_GJU4_76_MONOMER or MetaCyc_GJU4_300_MONOMER or MetaCyc_GJU4_746_MONOMER or MetaCyc_GJU4_857_MONOMER or MetaCyc_GJU4_876_MONOMER or MetaCyc_GJU4_364_MONOMER or MetaCyc_GJU4_829_MONOMER

292. MNXR61741_i, EC 3.4.11.-, 3.4.11.13, 3.4.11.22, 3.4.11.23
   H2O + protein polypeptide chain <-> an L-amino acid + a peptide  (intracellular)
   Genes: MetaCyc_GJU4_48_MONOMER

293. MNXR36926_i, EC 3.4.13.9
   L-proline + an L-amino acid <-> a dipeptide with proline at carboxy terminal + H2O  (intracellular)
   Genes: MetaCyc_GJU4_605_MONOMER

294. MNXR61739_i, EC 3.4.11.1, 3.4.11.14, 3.4.11.16, 3.4.11.9, 3.4.16.5, 3.4.17.1, 3.4.17.18, 3.4.17.19
   H2O + a peptide <-> an L-amino acid + a peptide  (intracellular)
   Genes: MetaCyc_GJU4_48_MONOMER

295. MNXR61786_i, EC 3.4.21.89
   H2O + a peptide with a leader sequence <-> a leader sequence + a peptide  (intracellular)
   Genes: MetaCyc_GJU4_21_MONOMER

296. MNXR61807_i, EC 3.4.24.-, 3.4.24.55, 3.4.24.76, 3.4.24.77
   H2O + protein polypeptide chain <-> a peptide  (intracellular)
   Genes: MetaCyc_GJU4_76_MONOMER or MetaCyc_GJU4_857_MONOMER

297. MNXR61783_i, EC 3.4.21.83, 3.4.24.16, 3.4.24.70
   oligopeptide <-> a peptide  (intracellular)
   Genes: MetaCyc_GJU4_76_MONOMER or MetaCyc_GJU4_857_MONOMER

298. MNXR61806_i, EC 3.4.24.32, 3.5.1.28
   H2O + peptidoglycan <-> N-acetylmuramate + a peptide  (intracellular)
   Genes: MetaCyc_GJU4_282_MONOMER

299. MNXR24228_i, EC 3.5.1.28
   GlcNAc-1,6-anhMurNAc-L-Ala-γ-D-Glu-DAP-D-Ala + H2O <-> N-acetyl-β-D-glucosamine(anhydrous)-N-acetylmuramate + L-alanyl-gamma-D-glutamyl-meso-diaminopimelate-D-alanine  (intracellular)
   Genes: MetaCyc_GJU4_282_MONOMER

300. MNXR24194_i, EC 5.99.1.-
   a DNA segment <-> a DNA segment in reverse orientation  (intracellular)
   Genes: MetaCyc_GJU4_685_MONOMER or MetaCyc_GJU4_922_MONOMER

301. MNXR21182_i
   4 H2O + 2 a peptidoglycan dimer (mycobacteria) <-> H(+) + a peptidoglycan with D,D cross-links (mycobacteria) + 4 D-alanine zwitterion + ω, mono-trans,octa-cis-decaprenyl diphosphate  (intracellular)

302. MNXR21372_i, EC 2.4.1.-
   H(+) + ω, mono-trans,octa-cis-decaprenyl diphosphate + a peptidoglycan dimer (mycobacteria) <-> 2 N-acetylglucosamine--N-acetylmuramyl-(pentapeptide) pyrophosphoryl-decaprenol  (intracellular)

303. MNXR62270_i, EC 2.4.1.227
   H(+) + N-acetylglucosamine--N-acetylmuramyl-(pentapeptide) pyrophosphoryl-decaprenol + UDP <-> N-acetylmuramoyl-pentapeptide-diphospho-decaprenol + UDP-N-acetyl-alpha-D-glucosamine(2-)  (intracellular)
   Genes: MetaCyc_GJU4_810_MONOMER

304. MNXR62269_i, EC 2.7.8.-
   UDP-N-acetylmuramoyl-L-alanyl-D-glutamyl-6-carboxy-L-lysyl-D-alanyl-D-alanine + trans,octacis-decaprenyl phosphate <-> N-acetylmuramoyl-pentapeptide-diphospho-decaprenol + UMP(2-)  (intracellular)
   Genes: MetaCyc_GJU4_806_MONOMER

305. RXN-14025
   UMP(2-) + H2O <-> uridine + phosphate  (intracellular)
   Genes: MetaCyc_GJU4_229_MONOMER

306. MNXR37391_i, EC 2.7.8.13
   ditrans,octacis-undecaprenyl phosphate + UDP-N-acetylmuramoyl-L-alanyl-γ-D-glutamyl-L-lysyl-D-alanine <-> N-acetylmuramoyl-L-alanyl-γ-D-glutamyl-L-lysyl- D-alanyl-diphosphoundecaprenol + UMP(2-)  (intracellular)
   Genes: MetaCyc_GJU4_806_MONOMER

307. MNXR36198_i, EC 2.7.8.13
   UDP-N-acetylmuramoyl-L-alanyl-gamma-D-glutamyl-L-lysyl-D-alanyl-D-alanine(3-) + ditrans,octacis-undecaprenyl phosphate <-> undecaprenyldiphosphonato-N-acetylmuramoyl-L-alanyl-D-gamma-glutamyl-L-lysyl-D-alanyl-D-alanine + UMP(2-)  (intracellular)
   Genes: MetaCyc_GJU4_806_MONOMER

308. MNXR14429_i, EC 3.1.3.2, 3.6.1.29, 3.6.1.5
   H(+) + 2 H(+) + UMP(2-) + 2 phosphate <-> UTP (3-) + 2 H2O  (intracellular)

309. MNXR21181_i
   4 H2O + 2 a peptidoglycan dimer (mycobacteria) <-> H(+) + a peptidoglycan with L,D cross-links (mycobacteria) + 4 D-alanine zwitterion + ω, mono-trans,octa-cis-decaprenyl diphosphate  (intracellular)

310. UDP-N-acetylmuramoyl-L-alanyl-D-glutamyl-6-carboxy-L-lysyl-D-alanyl-D-alanine carboxypeptidase, EC 3.4.17.8
   D-alanine zwitterion + UDP-N-acetylmuramoyl-L-alanyl-D-glutamyl-meso-2,6-diaminoheptanedioate-D-alanine(4-) <-> UDP-N-acetylmuramoyl-L-alanyl-D-glutamyl-6-carboxy-L-lysyl-D-alanyl-D-alanine + H2O  (intracellular)
   Genes: MetaCyc_GJU4_582_MONOMER

311. MNXR62278_i, EC 3.4.16.4
   H(+) + a peptidoglycan with D,D cross-link (S. aureus) + 4 D-alanine zwitterion + Undecaprenyl diphosphate <-> 2 a peptidoglycan dimer (S. aureus) + 3 H2O  (intracellular)
   Genes: MetaCyc_GJU4_582_MONOMER

312. MNXR62348_i, EC 3.4.16.4
   a peptidoglycan dimer (meso-diaminopimelate containing) + 2 H2O <-> a peptidoglycan with D,D cross-links (meso-diaminopimelate containing) + 2 D-alanine zwitterion + Undecaprenyl diphosphate  (intracellular)
   Genes: MetaCyc_GJU4_582_MONOMER

313. MNXR62358_i, EC 3.4.16.4
   H(+) + a peptidoglycan with D,D cross-link (E. faecium) + 4 D-alanine zwitterion + Undecaprenyl diphosphate <-> 2 a peptidoglycan dimer (E. faeciums) + 3 H2O  (intracellular)
   Genes: MetaCyc_GJU4_582_MONOMER

314. MNXR19851_i, EC 3.4.16.4
   D-alanine zwitterion + a N-acetylglucosamine--N-acetylmuramyl-(tetrapeptide) pyrophosphoryl-undecaprenol <-> a lipid II + H2O  (intracellular)
   Genes: MetaCyc_GJU4_582_MONOMER

315. MNXR35070_i, EC 3.4.17.14
   D-alanine zwitterion + UDP-N-acetylmuramoyl-L-alanyl-γ-D-glutamyl-L-lysyl-D-alanine <-> UDP-N-acetylmuramoyl-L-alanyl-gamma-D-glutamyl-L-lysyl-D-alanyl-D-alanine(3-) + H2O  (intracellular)
   Genes: MetaCyc_GJU4_582_MONOMER

316. MNXR26369_i, EC 6.3.2.10
   H(+) + UDP-N-acetylmuramoyl-L-alanyl-gamma-D-glutamyl-L-lysyl-D-alanyl-D-alanine(3-) + ADP + phosphate <-> ATP + D-alanyl-D-alanine + UDP-N-acetylmuramoyl-L-alanyl-D-gamma-glutamyl-L-lysine(3-)  (intracellular)
   Genes: MetaCyc_GJU4_805_MONOMER

317. MNXR61525_i, EC 2.4.1.129
   undecaprenyldiphosphonato-N-acetyl-(N-acetylglucosaminyl)muramoyl-L-alanyl-gamma-D-glutamyl-L-lysyl-D-alanyl-D-alanine + peptidoglycan <-> peptidoglycan + Undecaprenyl diphosphate  (intracellular)

318. MNXR61699_i, EC 3.2.1.17
   H2O + peptidoglycan <-> N-acetyl-D-glucosamine + a peptidoglycan with cleaved N-acetyl-glucosamine  (intracellular)
   Genes: MetaCyc_GJU4_808_MONOMER

319. MNXR63920_i, EC 2.4.1.129
   H(+) + a peptidoglycan dimer (meso-diaminopimelate containing) + Undecaprenyl diphosphate <-> 2 N-acetylmuramoyl-L-alanyl-D-glutamyl-meso-2,6-diaminopimelyl-D-alanyl-D-alanine-diphosphoundecaprenyl-N-acetylglucosamine  (intracellular)
   Genes: MetaCyc_GJU4_284_MONOMER

320. RXN-14026
   CMP + H2O <-> cytidine + phosphate  (intracellular)
   Genes: MetaCyc_GJU4_229_MONOMER

321. MNXR19655_i, EC 3.1.22.4
   DNA combined with exogenous DNA to form a recombinational junction <-> resolution of recombinational junction formation of two intact strands  (intracellular)
   Genes: MetaCyc_GJU4_193_MONOMER

322. MNXR61689_i, EC 3.2.1.14
   H2O + chitin <-> chitodextrin  (intracellular)
   Genes: MetaCyc_GJU4_131_MONOMER

323. MNXR62644_i, EC 3.2.1.14
   H2O + chitodextrin <-> beta-D-GlcpNAc-(1->4)-beta-D-GlcpNAc-(1->4)-beta-D-GlcpNAc  (intracellular)
   Genes: MetaCyc_GJU4_131_MONOMER

324. MNXR62643_i, EC 3.2.1.14
   H2O + chitodextrin <-> N,N'-diacetylchitobiose  (intracellular)
   Genes: MetaCyc_GJU4_131_MONOMER

325. MNXR37580_i, EC 3.2.1.-
   H2O + chitin <-> N,N'-diacetylchitobiose  (intracellular)
   Genes: MetaCyc_GJU4_131_MONOMER

326. MNXR62606_i, EC 3.1.1.29
   H2O + Asn-tRNA(Asn) <-> 2 H(+) + L-asparagine zwitterion + tRNA(Asn)  (intracellular)
   Genes: MetaCyc_GJU4_851_MONOMER

327. MNXR61873_i, EC 3.1.1.29
   H2O + N-substituted aminoacyl-tRNA <-> an N-substituted amino acid + polynucleotide  (intracellular)
   Genes: MetaCyc_GJU4_851_MONOMER

328. MNXR63873_i, EC 2.7.7.-
   single-stranded DNA <-> a short RNA Segment  (intracellular)
   Genes: MetaCyc_GJU4_843_MONOMER

329. MNXR20038_i, EC 5.3.4.1
   a protein with correct disulfide bonds <-> a protein with incorrect disulfide bonds  (intracellular)
   Genes: MetaCyc_GJU4_829_MONOMER

330. Adenosine 3',5'-bisphosphate 3'-phosphohydrolase, EC 3.1.3.7
   H2O + adenosine 3',5'-bisphosphate <-> AMP + phosphate  (intracellular)
   Genes: MetaCyc_GJU4_823_MONOMER

331. MNXR2316_i, EC 6.3.3.2
   (6R)-5,10-methenyltetrahydrofolate + ADP + phosphate <-> (6S)-5-formyltetrahydrofolate(2-) + ATP  (intracellular)

332. MNXR20037_i, EC 5.3.3.14
   a cis-Δ3-decenoyl-[acp] <-> a trans-Δ2-decenoyl-[acp]  (intracellular)

333. MNXR9199_i, EC 5.4.99.22
   a pseudouridine2605 in 23S rRNA <-> a 23S rRNA uridine2605  (intracellular)
   Genes: MetaCyc_GJU4_695_MONOMER or MetaCyc_GJU4_764_MONOMER

334. MNXR9881_i, EC 3.6.1.5
   2 H2O + CTP(3-) <-> H(+) + 2 H(+) + CMP + 2 phosphate  (intracellular)

335. MNXR63871_i
   ADP + single-stranded DNA + phosphate <-> a supercoiled duplex DNA + ATP  (intracellular)
   Genes: MetaCyc_GJU4_528_MONOMER or MetaCyc_GJU4_586_MONOMER or MetaCyc_GJU4_749_MONOMER

336. MNXR20028_i, EC 4.2.99.18
   a 3'-terminal unsaturated sugar + a 5'-phosphopolynucleotide <-> a DNA containing abasic site  (intracellular)
   Genes: MetaCyc_GJU4_737_MONOMER

337. MNXR61838_i, EC 5.99.1.3
   ATP + double-stranded DNA <-> a negatively supercoiled DNA + ADP + phosphate  (intracellular)
   Genes: MetaCyc_GJU4_198_MONOMER or MetaCyc_GJU4_199_MONOMER or MetaCyc_GJU4_697_MONOMER or MetaCyc_GJU4_698_MONOMER

338. MNXR20040_i, EC 5.99.1.2
   a negatively supercoiled DNA <-> a relaxed DNA  (intracellular)
   Genes: MetaCyc_GJU4_678_MONOMER

339. MNXR9193_i, EC 5.4.99.28
   a tRNA pseudouridine32 <-> a tRNA uridine32  (intracellular)
   Genes: MetaCyc_GJU4_695_MONOMER

340. MNXR9197_i, EC 5.4.99.20
   a 23S rRNA pseudouridine2457 <-> a 23S rRNA uridine2457  (intracellular)
   Genes: MetaCyc_GJU4_695_MONOMER

341. MNXR21745_i, EC 5.4.99.24
   a 23S rRNA pseudouridine955/2504/2580 <-> a 23S rRNA uridine955/2504/2580  (intracellular)
   Genes: MetaCyc_GJU4_695_MONOMER

342. MNXR9198_i, EC 5.4.99.21
   a 23S rRNA pseudouridine2604 <-> a uridine2604 in 23S rRNA  (intracellular)
   Genes: MetaCyc_GJU4_695_MONOMER

343. MNXR21744_i, EC 5.4.99.23
   a 23S rRNA pseudouridine1911/1915/1917 <-> a 23S rRNA uridine1911/1915/1917  (intracellular)
   Genes: MetaCyc_GJU4_695_MONOMER

344. MNXR63859_i, EC 3.1.11.5
   double-stranded DNA <-> a 5'-phosphooligonucleotide  (intracellular)
   Genes: MetaCyc_GJU4_34_MONOMER or MetaCyc_GJU4_674_MONOMER or MetaCyc_GJU4_675_MONOMER or MetaCyc_GJU4_687_MONOMER

345. MNXR19648_i, EC 3.1.21.2
   an AP(apurinic or apyrimidinic) site created by glycosylic bond cleavage <-> AP site removed from DNA  (intracellular)
   Genes: MetaCyc_GJU4_658_MONOMER

346. MNXR62226_i, EC 4.1.2.25
   glycolaldehyde + 2-amino-6-(hydroxymethyl)-7,8-dihydropteridin-4-ol <-> 7,8-dihydromonapterin  (intracellular)
   Genes: MetaCyc_GJU4_647_MONOMER

347. MNXR20621_i, EC 1.11.1.7
   2 H2O + 2 a phenoxyl radical of a phenolic donor <-> a phenolic donor + hydrogen peroxide  (intracellular)
   Genes: MetaCyc_GJU4_634_MONOMER

348. MNXR49336_i, EC 5.2.1.8
   peptidylproline (ω = 180) <-> peptidylproline (ω = 0)  (intracellular)
   Genes: MetaCyc_GJU4_572_MONOMER

349. MNXR62026_i, EC 2.1.2.9
   (6S)-5,6,7,8-tetrahydrofolate + N-formylmethionyl-tRNA(fMet) <-> 10-formyltetrahydrofolate(2-) + L-methionyl-tRNA(fMet)  (intracellular)
   Genes: MetaCyc_GJU4_561_MONOMER

350. MNXR63856_i
   sn-glycerol 1-phosphate(2-) + a diacylglycerol prolipoprotein <-> a prolipoprotein + sn-glycerol 3-phosphate(2-)  (intracellular)
   Genes: MetaCyc_GJU4_266_MONOMER

351. RXN-13805
   hexadecanedioyl-CoA: C37H60N7O19P3S + sn-glycerol 3-phosphate(2-) <-> CoA + 1-C16:0-DCA-2-LPA: C19H35O9P  (intracellular)
   Genes: MetaCyc_GJU4_858_MONOMER

352. 2'-Deoxyribonucleoside diphosphate:oxidized-thioredoxin 2'-oxidoreductase, EC 1.17.4.1
   thioredoxin + ribonucleoside diphosphate <-> thioredoxin disulfide + H2O + 2'-deoxyribonucleoside diphosphate  (intracellular)
   Genes: MetaCyc_GJU4_880_MONOMER or MetaCyc_GJU4_881_MONOMER

353. MNXR64198_i
   thioredoxin <-> thioredoxin disulfide + 2 e(-)  (intracellular)

354. MNXR63926_i, EC 1.11.1.15
   thioredoxin + alkyl hydroperoxide <-> thioredoxin disulfide + H2O + a primary alcohol  (intracellular)
   Genes: MetaCyc_GJU4_634_MONOMER

355. MNXR61450_i, EC 1.11.1.15
   [protein]-disulfide + H2O + a primary alcohol <-> alkyl hydroperoxide + 2 peptidyl-cysteine  (intracellular)
   Genes: MetaCyc_GJU4_634_MONOMER

356. MNXR5040_i, EC 1.11.1.16
   thioredoxin + hydrogen peroxide <-> thioredoxin disulfide + 2 H2O  (intracellular)
   Genes: MetaCyc_GJU4_634_MONOMER

357. MNXR20822_i, EC 2.3.1.-
   a (R)-3-hydroxycerotoyl-[acp] <-> a trans-hexacos-2-enoyl-[acp] + H2O  (intracellular)

358. MNXR24544_i, EC 2.3.1.-
   a (R)-3-hydroxylignoceroyl-[acp] <-> a trans-tetracos-2-enoyl-[acp] + H2O  (intracellular)

359. MNXR24494_i, EC 2.3.1.-
   a (R)-3-hydroxyarachidoyl-[acp] <-> a trans-eicos-2-enoyl-[acp] + H2O  (intracellular)

360. BIOMASS_REACTION
   glycine + L-tyrosine zwitterion + L-aspartate(1-) + L-lysinium(1+) + L-threonine zwitterion + L-isoleucine zwitterion + L-leucine zwitterion + L-valine zwitterion + L-argininium(1+) + L-asparagine zwitterion + glutamate(1-) + L-glutamine zwitterion + L-proline + L-histidine zwitterion + L-alanine zwitterion + L-serine + L-cysteine zwitterion + L-methionine zwitterion + L-phenylalanine + L-tryptophan zwitterion + AMP + GMP(3-) + CMP + UMP(2-) + dAMP + dGMP(2-) + dCMP(2-) + dTMP + glycogen + ATP -> ADP + phosphate + biomass  (biomass)

361. MNXR19827_i, EC 3.4.11.-, 3.4.11.2, 3.4.21.-
   polypeptide <-> 2 polypeptide  (intracellular)
   Genes: MetaCyc_GJU4_876_MONOMER

362. MNXR63367_i, EC 2.4.1.11
   a glucosylated glycogenin + UDP <-> a glucosylated glycogenin + UDP-D-glucose(2-)  (intracellular)
   Genes: MetaCyc_GJU4_848_MONOMER

363. Phosphoprotein phosphohydrolase, EC 3.1.3.16
   H2O + a phosphoprotein <-> protein polypeptide chain + phosphate  (intracellular)
   Genes: MetaCyc_GJU4_273_MONOMER

364. ATP:protein phosphotransferase, EC 2.7.1.13, 2.7.11.1, 2.7.11.10, 2.7.11.11, 2.7.11.12, 2.7.11.13, 2.7.11.17, 2.7.11.21, 2.7.11.22, 2.7.11.24, 2.7.11.25, 2.7.11.30, 2.7.11.8, 2.7.11.9, 2.7.12.1, 2.7.12.2
   ATP + protein polypeptide chain <-> a phosphoprotein + ADP  (intracellular)
   Genes: MetaCyc_GJU4_150_MONOMER or MetaCyc_GJU4_315_MONOMER or MetaCyc_GJU4_710_MONOMER